One subsystem of Lactobacillus plantarum strain P31 (Tjmoutinho/Lactobacillus), a genome-scale metabolic model of Lactiplantibacillus plantarum: 10 reactions and 15 genes.
The model file names no subsystems; reactions are grouped by the subsystem or pathway that their identifiers have in BiGG, VMH, KEGG or MetaCyc, so a group may be only a fragment of its pathway.

1. ATP:alpha-D-glucose-1-phosphate adenylyltransferase, EC 2.7.7.27
   ATP + Glucose-1-phosphate ⇌ PPi + ADPglucose  (cytosol)
   Genes: 1590_._328_._peg_._149 and 1590_._328_._peg_._150

2. alpha,alpha-Trehalose:orthophosphate beta-D-glucosyltransferase, EC 2.4.1.64
   Phosphate + TRHL ⇌ D-Glucose + beta-D-Glucose 1-phosphate  (cytosol)
   Genes: 1590_._328_._peg_._13 or 1590_._328_._peg_._703

3. Maltose:phosphate 1-beta-D-glucosyltransferase, EC 2.4.1.8
   Phosphate + Maltose ⇌ D-Glucose + beta-D-Glucose 1-phosphate  (cytosol)
   Genes: 1590_._328_._peg_._13 or 1590_._328_._peg_._703

4. alpha,alpha-Trehalose-6-phosphate phosphoglucohydrolase, EC 3.2.1.122, 3.2.1.93
   H2O + Trehalose 6-phosphate ⇌ D-Glucose + D-glucose-6-phosphate  (cytosol)
   Genes: 1590_._328_._peg_._2136

5. Maltodextrin glucosidase (maltotriose), EC 2.4.1.8, 3.2.1.20
   H2O + Amylotriose ⇌ D-Glucose + Maltose  (cytosol)
   Genes: 1590_._328_._peg_._20 or 1590_._328_._peg_._226 or 1590_._328_._peg_._3 or 1590_._328_._peg_._6

6. maltose glucohydrolase, EC 3.2.1.20
   H2O + Maltose → 2 D-Glucose  (cytosol)
   Genes: (1590_._328_._peg_._20 or 1590_._328_._peg_._226 or 1590_._328_._peg_._3 or 1590_._328_._peg_._6) or 1590_._328_._peg_._302 or 1590_._328_._peg_._222

7. beta-D-Glucose 1-phosphate 1,6-phosphomutase, EC 5.4.2.6
   beta-D-Glucose 1-phosphate ⇌ beta-D-Glucose 6-phosphate  (cytosol)
   Genes: (1590_._328_._peg_._112 or 1590_._328_._peg_._143) or (1590_._328_._peg_._112 or 1590_._328_._peg_._143)

8. cellobiose glucohydrolase, EC 3.2.1.21
   H2O + CELB → 2 beta-D-Glucose  (cytosol)
   Genes: 1590_._328_._peg_._224

9. 3-phospho-D-glyceroyl-phosphate:alpha-D-glucose-1-phosphate 6-phosphotransferase, EC 2.7.1.106
   H+ + Glucose-1-phosphate + 1,3-Bisphospho-D-glycerate ⇌ 3-Phosphoglycerate + alpha-D-glucose-1,6-biphosphate  (cytosol)
   Genes: 1590_._328_._peg_._2424

10. cellobiose glucohydrolase, EC 3.2.1.21, 3.2.1.74
   H2O + CELB → 2 D-Glucose  (cytosol)
   Genes: 1590_._328_._peg_._224

Subsystem: Starch and sucrose metabolism